One subsystem of 831.0 (lanl/friendlyNets), a genome-scale metabolic model of Butyrivibrio fibrisolvens: 3 reactions and 3 genes.
The model file names no subsystems; reactions are grouped by the subsystem or pathway that their identifiers have in BiGG, VMH, KEGG or MetaCyc, so a group may be only a fragment of its pathway.

- L-Aspartate + H+ -> beta-Alanine + CO2 in the cytosol. L-aspartate 1-carboxy-lyase (beta-alanine-forming) (EC 4.1.1.11, 4.1.1.15), encoded by WP_022755780.1.
- NADH + 2 H+ + beta-Alanine <-> 3-Aminopropanal + H2O + NAD in the cytosol. 3-aminopropanal:NAD+ oxidoreductase (EC 1.2.1.-, 1.2.1.19, 1.2.1.3), encoded by WP_110074509.1.
- ATP + beta-Alanine + Pantoate -> PPi + AMP + 2 H+ + PAN in the cytosol. (R)-Pantoate:beta-alanine ligase (AMP-forming) (EC 6.3.2.1), encoded by WP_110072245.1.

Subsystem: beta-Alanine metabolism